Riboflavin metabolism in Streptococcus sp. A12
Subsystem of 1759399.3 (emmamglass/PATHGENN), a genome-scale metabolic model of Streptococcus sp. A12. It holds 4 reactions and 11 genes.
The model file names no subsystems; reactions are grouped by the subsystem or pathway that their identifiers have in BiGG, VMH, KEGG or MetaCyc, so a group may be only a fragment of its pathway.
Gene identifiers with a prefix, such as stra:ATM98_08875, appear to be sequence matches in KEGG and can belong to other species.

1. 5-amino-6-(5-phosphoribitylamino)uracil phosphatase, EC 3.1.3.-, 3.1.3.104
   5-Amino-6--5-phosphoribitylaminouracil + H2O → 4--1-D-Ribitylamino-5-aminouracil + Phosphate  (cytosol)
   Genes: stra:ATM98_08875 or erm:EYR00_04730 or vig:BKP57_17365 or baci:B1NLA3E_08120 or ocn:CUC15_14390 or pchi:PC41400_25605 or jda:BW727_101318 or spat:A0O21_04235

2. ATP:riboflavin 5'-phosphotransferase, EC 2.7.1.26
   Riboflavin + ATP ⇌ FMN + ADP  (cytosol)
   Genes: clo:HMPREF0868_0253 or stra:ATM98_01420 or sbr:SY1_23010

3. ATP:FMN adenylyltransferase, EC 2.7.7.2
   ATP + FMN → FAD + PPi  (cytosol)
   Genes: clo:HMPREF0868_0253 or stra:ATM98_01420 or sbr:SY1_23010

4. Fmn Hydrolase, EC 3.1.3.-, 3.1.3.102, 3.1.3.2
   H2O + FMN → Phosphate + H+ + Riboflavin  (cytosol)
   Genes: erm:EYR00_04730 or jda:BW727_101318 or spat:A0O21_04235